Pathway: Oxidative phosphorylation - Shewanella sp. MR-4
KEGG pathway she00190
Organism: Shewanella sp. MR-4 (Prokaryotes > Bacteria > other Gammaproteobacteria > Shewanella)
Projected from a reference pathway through KEGG orthologs, so not all of it need apply to this organism.
Class: Metabolism > Energy metabolism

## Reactions
  Succinate + Quinone => Fumarate + Hydroquinone. Quinone + Succinate <=> Hydroquinone + Fumarate (R02164, EC 1.3.5.1). Catalysed by succinate dehydrogenase flavoprotein subunit: Shewmr4_0404; succinate dehydrogenase flavoprotein subunit: Shewmr4_1633; succinate dehydrogenase iron-sulfur subunit: Shewmr4_1634; succinate dehydrogenase cytochrome b subunit: Shewmr4_1631; succinate dehydrogenase membrane anchor subunit: Shewmr4_1632; succinate dehydrogenase iron-sulfur subunit: Shewmr4_0405; succinate dehydrogenase subunit C: Shewmr4_0402, Shewmr4_0403.

## Other genes on the map
  Shewmr4_2944: NADH dehydrogenase [K03885; EC 1.6.5.9]
  Shewmr4_0602: ubiquinol-cytochrome c reductase, iron-sulfur subunit [K00411; EC 7.1.1.8]
  Shewmr4_0603: Cytochrome b/b6, N-terminal domain protein [K00412]
  Shewmr4_0604: cytochrome c1 [K00413]
  Shewmr4_3799: protoheme IX farnesyltransferase [K02257; EC 2.5.1.141]
  Shewmr4_3827: protoheme IX farnesyltransferase [K02257; EC 2.5.1.141]
  Shewmr4_3826: cytochrome C oxidase subunit IV [K02300]
  Shewmr4_3794: cytochrome c oxidase, subunit III [K02276; EC 7.1.1.9]
  Shewmr4_3792: Cytochrome-c oxidase [K02274; EC 7.1.1.9]
  Shewmr4_3791: cytochrome c oxidase, subunit II [K02275; EC 7.1.1.9]
  Shewmr4_3793: cytochrome c oxidase assembly protein CtaG/Cox11 [K02258]
  Shewmr4_3798: cytochrome oxidase assembly [K02259; EC 1.17.99.9]
  Shewmr4_2006: cytochrome c oxidase, cbb3-type, subunit I [K00404; EC 7.1.1.9]
  Shewmr4_2007: cytochrome c oxidase, cbb3-type, subunit II [K00405]
  Shewmr4_2008: Cbb3-type cytochrome oxidase component [K00407]
  Shewmr4_2009: cytochrome c oxidase, cbb3-type, subunit III [K00406]
  Shewmr4_3825: cytochrome c oxidase, subunit III [K02299]
  Shewmr4_3824: Cytochrome-c oxidase [K02298; EC 7.1.1.3]
  Shewmr4_3823: ubiquinol oxidase, subunit II [K02297; EC 7.1.1.3]
  Shewmr4_1239: cytochrome bd ubiquinol oxidase, subunit I [K00425; EC 7.1.1.7]
  Shewmr4_1240: cytochrome d ubiquinol oxidase, subunit II [K00426; EC 7.1.1.7]
  Shewmr4_1241: cyd operon protein YbgT [K00424; EC 7.1.1.7]
  Shewmr4_3927: ATP synthase F1, alpha subunit [K02111; EC 7.1.2.2, 7.2.2.1]
  Shewmr4_3925: ATP synthase F1, beta subunit [K02112; EC 7.1.2.2, 7.2.2.1]
  Shewmr4_3926: ATP synthase F1, gamma subunit [K02115]
  Shewmr4_3928: ATP synthase F1, delta subunit [K02113]
  Shewmr4_3924: ATP synthase F1, epsilon subunit [K02114]
  Shewmr4_3931: ATP synthase F0, A subunit [K02108]
  Shewmr4_3929: ATP synthase F0, B subunit [K02109]
  Shewmr4_3930: ATP synthase F0, C subunit [K02110]
  Shewmr4_3542: Inorganic diphosphatase [K15986; EC 3.6.1.1]
  Shewmr4_2207: Polyphosphate kinase [K00937; EC 2.7.4.1]

## Modules complete in this genome
  Cytochrome c oxidase, cbb3-type (M00156)
  Cytochrome bd ubiquinol oxidase (M00153)
  Succinate dehydrogenase, prokaryotes (M00149)
  Cytochrome bc1 complex respiratory unit (M00151)
  Cytochrome c oxidase, prokaryotes (M00155)
  Cytochrome o ubiquinol oxidase (M00417)
  F-type ATPase, prokaryotes and chloroplasts (M00157)
